Metabolic pathways - Lytechinus pictus (painted urchin) (part 2 of 11)
KEGG pathway lpic01100
Organism: Lytechinus pictus (painted urchin) (Eukaryotes > Animals > other Deuterostomes > Echinoderms)
Genes are placed on KEGG's reference pathway by orthology. The organism may not use every step.

Pentose phosphate pathway (Pentose phosphate cycle) (module M00004, complete in this genome):
(1) beta-D-Glucose 6-phosphate <=> D-Glucono-1,5-lactone 6-phosphate. beta-D-Glucose 6-phosphate + NADP+ <=> D-Glucono-1,5-lactone 6-phosphate + NADPH + H+ (R02736, EC 1.1.1.363, 1.1.1.49). Catalysed by glucose-6-phosphate 1-dehydrogenase: 129257925; hexose-6-phosphate dehydrogenase: 129263160, 129263162. Alternatively: beta-D-Glucose 6-phosphate + NAD+ <=> D-Glucono-1,5-lactone 6-phosphate + NADH + H+ (R10907, EC 1.1.1.363). Catalysed by glucose-6-phosphate 1-dehydrogenase: 129257925.
(2) D-Glucono-1,5-lactone 6-phosphate <=> 6-Phospho-D-gluconate. D-Glucono-1,5-lactone 6-phosphate + H2O <=> 6-Phospho-D-gluconate (R02035, EC 3.1.1.31). Catalysed by 6-phosphogluconolactonase: 129272039; hexose-6-phosphate dehydrogenase: 129263160, 129263162.
(3) 6-Phospho-D-gluconate <=> D-Ribulose 5-phosphate. 6-Phospho-D-gluconate + NADP+ <=> D-Ribulose 5-phosphate + CO2 + NADPH + H+ (R01528, EC 1.1.1.44). Catalysed by 6-phosphogluconate dehydrogenase: 129275840. Alternatively: 6-Phospho-D-gluconate + NAD+ <=> D-Ribulose 5-phosphate + CO2 + NADH + H+ (R10221, EC 1.1.1.343). Catalysed by 6-phosphogluconate dehydrogenase: 129275840.
(4) D-Ribulose 5-phosphate <=> D-Xylulose 5-phosphate (R01529, EC 5.1.3.1). Catalysed by ribulose-phosphate 3-epimerase: 129257793.
(5) From the product of step 3: D-Ribulose 5-phosphate <=> D-Ribose 5-phosphate. D-Ribose 5-phosphate <=> D-Ribulose 5-phosphate (R01056, EC 5.3.1.6). Catalysed by ribose 5-phosphate isomerase A: 129273685.
(6) D-Ribose 5-phosphate + D-Xylulose 5-phosphate <=> Sedoheptulose 7-phosphate + D-Glyceraldehyde 3-phosphate. Sedoheptulose 7-phosphate + D-Glyceraldehyde 3-phosphate <=> D-Ribose 5-phosphate + D-Xylulose 5-phosphate (R01641, EC 2.2.1.1). Catalysed by transketolase: 129257591.
(7) Sedoheptulose 7-phosphate + D-Glyceraldehyde 3-phosphate <=> D-Erythrose 4-phosphate + D-Fructose 6-phosphate (R08575, EC 2.2.1.2). Catalysed by transaldolase: 129282790.
(8) D-Erythrose 4-phosphate + D-Xylulose 5-phosphate <=> D-Fructose 6-phosphate + D-Glyceraldehyde 3-phosphate. D-Fructose 6-phosphate + D-Glyceraldehyde 3-phosphate <=> D-Erythrose 4-phosphate + D-Xylulose 5-phosphate (R01067, EC 2.2.1.1). Catalysed by transketolase: 129257591.
(9) D-Fructose 6-phosphate <=> alpha-D-Glucose 6-phosphate. alpha-D-Glucose 6-phosphate <=> D-Fructose 6-phosphate (R13199, EC 5.3.1.9). Catalysed by glucose-6-phosphate isomerase: 129254038.
(10) alpha-D-Glucose 6-phosphate <=> beta-D-Glucose 6-phosphate (R02739, EC 5.1.3.15, 5.3.1.9). Catalysed by glucose-6-phosphate 1-epimerase: 129260578; glucose-6-phosphate isomerase: 129254038.

Glycolysis (Embden-Meyerhof pathway), glucose => pyruvate (module M00001, complete in this genome):
(1) alpha-D-Glucose <=> alpha-D-Glucose 6-phosphate. ATP + alpha-D-Glucose <=> ADP + alpha-D-Glucose 6-phosphate (R01786, EC 2.7.1.1). Catalysed by hexokinase: 129272719. Alternatively: alpha-D-Glucose + ADP <=> alpha-D-Glucose 6-phosphate + AMP (R09085, EC 2.7.1.147). Catalysed by ADP-dependent glucokinase: 129261893, 129264168.
(2) alpha-D-Glucose 6-phosphate <=> D-Fructose 6-phosphate. Reaction R13199 (129254038), as in step 9 of module M00004.
(3) D-Fructose 6-phosphate <=> D-Fructose 1,6-bisphosphate. ATP + D-Fructose 6-phosphate <=> ADP + D-Fructose 1,6-bisphosphate (R00756, EC 2.7.1.11). Catalysed by 6-phosphofructokinase 1: 129256797.
(4) D-Fructose 1,6-bisphosphate <=> Glycerone phosphate + D-Glyceraldehyde 3-phosphate (R01068, EC 4.1.2.13). Catalysed by fructose-bisphosphate aldolase, class I: 129254653, 129254654.
(5) Glycerone phosphate <=> D-Glyceraldehyde 3-phosphate. D-Glyceraldehyde 3-phosphate <=> Glycerone phosphate (R01015, EC 5.3.1.1). Catalysed by triosephosphate isomerase (TIM): 129275681, 129276442.
(6) D-Glyceraldehyde 3-phosphate <=> 3-Phospho-D-glyceroyl phosphate. D-Glyceraldehyde 3-phosphate + Orthophosphate + NAD+ <=> 3-Phospho-D-glyceroyl phosphate + NADH + H+ (R01061, EC 1.2.1.12). Catalysed by glyceraldehyde 3-phosphate dehydrogenase (phosphorylating): 129272959, 129276588, 129276590.
(7) 3-Phospho-D-glyceroyl phosphate <=> 3-Phospho-D-glycerate. ATP + 3-Phospho-D-glycerate <=> ADP + 3-Phospho-D-glyceroyl phosphate (R01512, EC 2.7.2.3). Catalysed by phosphoglycerate kinase: 129261431.
(8) 3-Phospho-D-glycerate <=> 2-Phospho-D-glycerate. 2-Phospho-D-glycerate <=> 3-Phospho-D-glycerate (R01518, EC 5.4.2.12). Catalysed by 2,3-bisphosphoglycerate-independent phosphoglycerate mutase: 129273655.
(9) 2-Phospho-D-glycerate <=> Phosphoenolpyruvate. 2-Phospho-D-glycerate <=> Phosphoenolpyruvate + H2O (R00658, EC 4.2.1.11). Catalysed by enolase 1/2/3: 129276437, 129276445; enolase 4: 129273545.
(10) Phosphoenolpyruvate <=> Pyruvate. ATP + Pyruvate <=> ADP + Phosphoenolpyruvate (R00200, EC 2.7.1.40). Catalysed by pyruvate kinase: 129257655.

De novo purine biosynthesis, PRPP + glutamine => IMP (module M00048, complete in this genome):
(1) 5-Phospho-alpha-D-ribose 1-diphosphate + L-Glutamine <=> 5-Phosphoribosylamine. 5-Phosphoribosylamine + Diphosphate + L-Glutamate <=> L-Glutamine + 5-Phospho-alpha-D-ribose 1-diphosphate + H2O (R01072, EC 2.4.2.14). Catalysed by amidophosphoribosyltransferase: 129261006.
(2) 5-Phosphoribosylamine <=> 5'-Phosphoribosylglycinamide. ATP + 5-Phosphoribosylamine + Glycine <=> ADP + Orthophosphate + 5'-Phosphoribosylglycinamide (R04144, EC 6.3.4.13). Catalysed by phosphoribosylamine--glycine ligase / phosphoribosylglycinamide formyltransferase / phosphoribosylformylglycinamidine cyclo-ligase: 129259098.
(3) 5'-Phosphoribosylglycinamide <=> 5'-Phosphoribosyl-N-formylglycinamide. 10-Formyltetrahydrofolate + 5'-Phosphoribosylglycinamide <=> Tetrahydrofolate + 5'-Phosphoribosyl-N-formylglycinamide (R04325, EC 2.1.2.2). Catalysed by phosphoribosylamine--glycine ligase / phosphoribosylglycinamide formyltransferase / phosphoribosylformylglycinamidine cyclo-ligase: 129259098.
(4) 5'-Phosphoribosyl-N-formylglycinamide <=> 2-(Formamido)-N1-(5'-phosphoribosyl)acetamidine. ATP + 5'-Phosphoribosyl-N-formylglycinamide + L-Glutamine + H2O <=> ADP + Orthophosphate + 2-(Formamido)-N1-(5'-phosphoribosyl)acetamidine + L-Glutamate (R04463, EC 6.3.5.3). Catalysed by phosphoribosylformylglycinamidine synthase: 129260819.
(5) 2-(Formamido)-N1-(5'-phosphoribosyl)acetamidine <=> Aminoimidazole ribotide. ATP + 2-(Formamido)-N1-(5'-phosphoribosyl)acetamidine <=> ADP + Orthophosphate + Aminoimidazole ribotide (R04208, EC 6.3.3.1). Catalysed by phosphoribosylamine--glycine ligase / phosphoribosylglycinamide formyltransferase / phosphoribosylformylglycinamidine cyclo-ligase: 129259098.
(6) Aminoimidazole ribotide <=> 5-Carboxyamino-1-(5-phospho-D-ribosyl)imidazole. Reaction R07404. No gene is listed for this step.
(7) 5-Carboxyamino-1-(5-phospho-D-ribosyl)imidazole <=> 1-(5-Phospho-D-ribosyl)-5-amino-4-imidazolecarboxylate. Reaction R07405. No gene is listed for this step.
* Alternative to steps 6-7: Aminoimidazole ribotide <=> 1-(5-Phospho-D-ribosyl)-5-amino-4-imidazolecarboxylate. 1-(5-Phospho-D-ribosyl)-5-amino-4-imidazolecarboxylate <=> Aminoimidazole ribotide + CO2 (R04209, EC 4.1.1.21). Catalysed by phosphoribosylaminoimidazole carboxylase / phosphoribosylaminoimidazole-succinocarboxamide synthase: 129261039.
(8) 1-(5-Phospho-D-ribosyl)-5-amino-4-imidazolecarboxylate <=> 1-(5'-Phosphoribosyl)-5-amino-4-(N-succinocarboxamide)-imidazole. ATP + 1-(5-Phospho-D-ribosyl)-5-amino-4-imidazolecarboxylate + L-Aspartate <=> ADP + Orthophosphate + 1-(5'-Phosphoribosyl)-5-amino-4-(N-succinocarboxamide)-imidazole (R04591, EC 6.3.2.6). Catalysed by phosphoribosylaminoimidazole carboxylase / phosphoribosylaminoimidazole-succinocarboxamide synthase: 129261039.
(9) 1-(5'-Phosphoribosyl)-5-amino-4-(N-succinocarboxamide)-imidazole <=> 1-(5'-Phosphoribosyl)-5-amino-4-imidazolecarboxamide. 1-(5'-Phosphoribosyl)-5-amino-4-(N-succinocarboxamide)-imidazole <=> Fumarate + 1-(5'-Phosphoribosyl)-5-amino-4-imidazolecarboxamide (R04559, EC 4.3.2.2). Catalysed by adenylosuccinate lyase: 129269401, 129270434.
(10) 1-(5'-Phosphoribosyl)-5-amino-4-imidazolecarboxamide <=> 1-(5'-Phosphoribosyl)-5-formamido-4-imidazolecarboxamide. 10-Formyltetrahydrofolate + 1-(5'-Phosphoribosyl)-5-amino-4-imidazolecarboxamide <=> Tetrahydrofolate + 1-(5'-Phosphoribosyl)-5-formamido-4-imidazolecarboxamide (R04560, EC 2.1.2.3). Catalysed by phosphoribosylaminoimidazolecarboxamide formyltransferase / IMP cyclohydrolase: 129255397, 129255398.
(11) 1-(5'-Phosphoribosyl)-5-formamido-4-imidazolecarboxamide <=> IMP. IMP + H2O <=> 1-(5'-Phosphoribosyl)-5-formamido-4-imidazolecarboxamide (R01127, EC 3.5.4.10). Catalysed by phosphoribosylaminoimidazolecarboxamide formyltransferase / IMP cyclohydrolase: 129255397, 129255398.

Gluconeogenesis, oxaloacetate => fructose-6P (module M00003, complete in this genome):
(1) Oxaloacetate <=> Phosphoenolpyruvate. GTP + Oxaloacetate <=> GDP + Phosphoenolpyruvate + CO2 (R00431, EC 4.1.1.32). Catalysed by phosphoenolpyruvate carboxykinase (GTP): 129279435. Alternatively: ITP + Oxaloacetate <=> IDP + Phosphoenolpyruvate + CO2 (R00726, EC 4.1.1.32). Catalysed by phosphoenolpyruvate carboxykinase (GTP): 129279435.
(2) Phosphoenolpyruvate <=> 2-Phospho-D-glycerate. Reaction R00658 (129276437, 129276445, 129273545), as in step 9 of module M00001.
(3) 2-Phospho-D-glycerate <=> 3-Phospho-D-glycerate. Reaction R01518 (129273655), as in step 8 of module M00001.
(4) 3-Phospho-D-glycerate <=> 3-Phospho-D-glyceroyl phosphate. Reaction R01512 (129261431), as in step 7 of module M00001.
(5) 3-Phospho-D-glyceroyl phosphate <=> D-Glyceraldehyde 3-phosphate. Reaction R01061 (129272959, 129276588, 129276590), as in step 6 of module M00001.
(6) D-Glyceraldehyde 3-phosphate <=> Glycerone phosphate. Reaction R01015 (129275681, 129276442), as in step 5 of module M00001.
(7) Glycerone phosphate + D-Glyceraldehyde 3-phosphate <=> D-Fructose 1,6-bisphosphate. Reaction R01068 (129254653, 129254654), as in step 4 of module M00001.
(8) D-Fructose 1,6-bisphosphate <=> D-Fructose 6-phosphate. D-Fructose 1,6-bisphosphate + H2O <=> D-Fructose 6-phosphate + Orthophosphate (R00762, EC 3.1.3.11). Catalysed by fructose-1,6-bisphosphatase I: 129262468, 129262505.

Glucuronate pathway (uronate pathway) (module M00014, complete in this genome):
(1) UDP-glucose <=> UDP-glucuronate. UDP-glucose + H2O + 2 NAD+ <=> UDP-glucuronate + 2 NADH + 2 H+ (R00286, EC 1.1.1.22). Catalysed by UDPglucose 6-dehydrogenase: 129262564.
(2) UDP-glucuronate <=> beta-D-Glucuronoside. UDP-glucuronate + ROH <=> UDP + beta-D-Glucuronoside (R01383, EC 2.4.1.17). Catalysed by glucuronosyltransferase: 129253996, 129254307, 129254308, 129254309, 129254968, 129256125, 129256477, 129256649, 129257127, 129258812, 129259001, 129259004, 129259319, 129260551, 129260552, 129260609, 129260624, 129260864, 129260882, 129260954, 129262590, 129265013, 129265879, 129266163, 129266423, 129266446, 129266721, 129266726, 129267360, 129267754, 129268290, 129268792, 129268795, 129270754, 129270893, 129271239, 129271694, 129271696, 129271937, 129271940, 129272151, 129272161, 129272870, 129273308, 129274344, 129274575, 129274650, 129274753, 129274756, 129277213, 129277489, 129278303, 129278792, 129280367, 129282516, 129282550, 129282966, 129282969.
(3) beta-D-Glucuronoside <=> D-Glucuronate. H2O + beta-D-Glucuronoside <=> D-Glucuronate + Alcohol (R01478, EC 3.2.1.31). Catalysed by beta-glucuronidase: 129257154.
(4) D-Glucuronate <=> L-Gulonate. L-Gulonate + NADP+ <=> D-Glucuronate + NADPH + H+ (R01481, EC 1.1.1.2). Catalysed by alcohol dehydrogenase (NADP+): 129256993, 129273382.
(5) L-Gulonate <=> 3-Dehydro-L-gulonate. L-Gulonate + NAD+ <=> 3-Dehydro-L-gulonate + NADH + H+ (R02640, EC 1.1.1.45). Catalysed by L-gulonate 3-dehydrogenase: 129259089.
(6) 3-Dehydro-L-gulonate <=> L-Xylulose. 3-Dehydro-L-gulonate <=> L-Xylulose + CO2 (R01905, EC 4.1.1.34). Catalysed by dehydro-L-gulonate decarboxylase: 129254599.
(7) L-Xylulose <=> Xylitol. Xylitol + NADP+ <=> L-Xylulose + NADPH + H+ (R01904, EC 1.1.1.10). Catalysed by L-xylulose reductase: 129269218, 129269940.
(8) Xylitol <=> D-Xylulose. Xylitol + NAD+ <=> D-Xylulose + NADH + H+ (R01896, EC 1.1.1.14). Catalysed by L-iditol 2-dehydrogenase: 129258243, 129262599, 129262600.
(9) D-Xylulose <=> D-Xylulose 5-phosphate. ATP + D-Xylulose <=> ADP + D-Xylulose 5-phosphate (R01639, EC 2.7.1.17). Catalysed by xylulokinase: 129257416.

Adenine ribonucleotide degradation, AMP => Urate (module M00958, complete in this genome):
(1) AMP <=> IMP. AMP + H2O <=> IMP + Ammonia (R00181, EC 3.5.4.6). Catalysed by AMP deaminase: 129267134.
(2) IMP <=> Inosine. IMP + H2O <=> Inosine + Orthophosphate (R01126, EC 3.1.3.5). Catalysed by 5'-nucleotidase: 129254306, 129272280, 129280408; 5'-nucleotidase: 129258769, 129259656, 129279087.
(3) From the substrate of step 1: AMP <=> Adenosine. AMP + H2O <=> Adenosine + Orthophosphate (R00183, EC 3.1.3.5). Catalysed by 5'-nucleotidase: 129254306, 129272280, 129280408; 5'-nucleotidase: 129258769, 129259656, 129279087.
(4) Adenosine <=> Inosine. Adenosine + H2O <=> Inosine + Ammonia (R01560, EC 3.5.4.4). Catalysed by adenosine deaminase: 129254690, 129260910, 129277882; adenosine deaminase CECR1: 129267587, 129267592, 129268781.
(5) Inosine <=> Hypoxanthine. Inosine + Orthophosphate <=> Hypoxanthine + alpha-D-Ribose 1-phosphate (R01863, EC 2.4.2.1). Catalysed by purine-nucleoside phosphorylase: 129253946, 129253947, 129282877, 129282880, 129284026; purine-nucleoside phosphorylase: 129283764.
(6) Hypoxanthine <=> Xanthine. Hypoxanthine + NAD+ + H2O <=> Xanthine + NADH + H+ (R01768, EC 1.17.1.4). Catalysed by xanthine dehydrogenase/oxidase: 129254440, 129254936, 129254937, 129264472, 129264825, 129281843. Alternatively: Hypoxanthine + Oxygen + H2O <=> Xanthine + Hydrogen peroxide (R01769, EC 1.17.3.2). Catalysed by xanthine dehydrogenase/oxidase: 129254440, 129254936, 129254937, 129264472, 129264825, 129281843.
(7) Xanthine <=> Urate. Xanthine + NAD+ + H2O <=> Urate + NADH + H+ (R02103, EC 1.17.1.4). Catalysed by xanthine dehydrogenase/oxidase: 129254440, 129254936, 129254937, 129264472, 129264825, 129281843. Alternatively: Xanthine + H2O + Oxygen <=> Urate + Hydrogen peroxide (R02107, EC 1.17.3.2). Catalysed by xanthine dehydrogenase/oxidase: 129254440, 129254936, 129254937, 129264472, 129264825, 129281843.

Deoxyribonucleotide biosynthesis, ADP/GDP/CDP/UDP => dATP/dGTP/dCTP/dUTP (module M00053, complete in this genome):
(1) ADP <=> dADP. dADP + Thioredoxin disulfide + H2O <=> Thioredoxin + ADP (R02017, EC 1.17.4.1). Catalysed by ribonucleoside-diphosphate reductase subunit M1: 129260829; ribonucleoside-diphosphate reductase subunit M2: 129270812, 129270813, 129280714.
(2) dADP <=> dATP. ATP + dADP <=> ADP + dATP (R01137, EC 2.7.4.6). Catalysed by nucleoside-diphosphate kinase: 129261022, 129268597, 129278877, 129279150, 129280528; adenylate/nucleoside-diphosphate kinase: 129259123.
(3) New starting compound: GDP <=> dGDP. dGDP + Thioredoxin disulfide + H2O <=> GDP + Thioredoxin (R02019, EC 1.17.4.1). Catalysed by ribonucleoside-diphosphate reductase subunit M1: 129260829; ribonucleoside-diphosphate reductase subunit M2: 129270812, 129270813, 129280714.
(4) dGDP <=> dGTP. ATP + dGDP <=> ADP + dGTP (R01857, EC 2.7.4.6). Catalysed by nucleoside-diphosphate kinase: 129261022, 129268597, 129278877, 129279150, 129280528; adenylate/nucleoside-diphosphate kinase: 129259123.
(5) New starting compound: CDP <=> dCDP. dCDP + Thioredoxin disulfide + H2O <=> Thioredoxin + CDP (R02024, EC 1.17.4.1). Catalysed by ribonucleoside-diphosphate reductase subunit M1: 129260829; ribonucleoside-diphosphate reductase subunit M2: 129270812, 129270813, 129280714.
(6) dCDP <=> dCTP. ATP + dCDP <=> ADP + dCTP (R02326, EC 2.7.4.6). Catalysed by nucleoside-diphosphate kinase: 129261022, 129268597, 129278877, 129279150, 129280528; adenylate/nucleoside-diphosphate kinase: 129259123.
(7) New starting compound: UDP <=> dUDP. dUDP + Thioredoxin disulfide + H2O <=> Thioredoxin + UDP (R02018, EC 1.17.4.1). Catalysed by ribonucleoside-diphosphate reductase subunit M1: 129260829; ribonucleoside-diphosphate reductase subunit M2: 129270812, 129270813, 129280714.
(8) dUDP <=> dUTP. ATP + dUDP <=> ADP + dUTP (R02331, EC 2.7.4.6). Catalysed by nucleoside-diphosphate kinase: 129261022, 129268597, 129278877, 129279150, 129280528; adenylate/nucleoside-diphosphate kinase: 129259123.

Citrate cycle, first carbon oxidation, oxaloacetate => 2-oxoglutarate (module M00010, complete in this genome):
(1) Oxaloacetate + Acetyl-CoA <=> Citrate. Citrate + CoA <=> Acetyl-CoA + H2O + Oxaloacetate (R00351, EC 2.3.3.1). Catalysed by citrate synthase: 129275185.
(2) Citrate <=> Isocitrate. Citrate <=> cis-Aconitate + H2O (R01325, EC 4.2.1.3). Catalysed by aconitate hydratase: 129256879. Then: Isocitrate <=> cis-Aconitate + H2O (R01900, EC 4.2.1.3). Catalysed by aconitate hydratase: 129256879. Alternatively: Citrate <=> Isocitrate (R01324, EC 4.2.1.3). Catalysed by aconitate hydratase: 129256879.
(3) Isocitrate <=> 2-Oxoglutarate. Isocitrate + NADP+ <=> Oxalosuccinate + NADPH + H+ (R01899, EC 1.1.1.42). Catalysed by isocitrate dehydrogenase: 129257621, 129257627, 129263928. Then: Oxalosuccinate <=> 2-Oxoglutarate + CO2 (R00268, EC 1.1.1.42). Catalysed by isocitrate dehydrogenase: 129257621, 129257627, 129263928. Alternatively: Isocitrate + NADP+ <=> 2-Oxoglutarate + CO2 + NADPH + H+ (R00267, EC 1.1.1.42). Catalysed by isocitrate dehydrogenase: 129257621, 129257627, 129263928. Alternatively: Isocitrate + NAD+ <=> 2-Oxoglutarate + CO2 + NADH + H+ (R00709, EC 1.1.1.41). Catalysed by isocitrate dehydrogenase (NAD+): 129257052, 129260981, 129272805, 129272806.

Heparan sulfate degradation (module M00078, complete in this genome):
(1) Heparan sulfate <=> (GlcA)2 (GlcN)1 (GlcNAc)1 (LIdoA)1 (S)4. Heparan sulfate + H2O <=> Heparan sulfate + G13034 (R07811, EC 3.2.1.166). Catalysed by heparanase: 129254557.
(2) (GlcA)2 (GlcN)1 (GlcNAc)1 (LIdoA)1 (S)4 <=> (GlcA)2 (GlcN)1 (GlcNAc)1 (LIdoA)1 (S)3. G13034 + H2O <=> G13035 + Sulfate (R07812, EC 3.1.6.13). Catalysed by iduronate 2-sulfatase: 129261086, 129261216, 129262001.
(3) (GlcA)2 (GlcN)1 (GlcNAc)1 (LIdoA)1 (S)3 <=> (GlcA)2 (GlcN)1 (GlcNAc)1 (S)3. G13035 + H2O <=> G13036 + L-Iduronic acid (R07813, EC 3.2.1.76). Catalysed by L-iduronidase: 129273561, 129273562.
(4) (GlcA)2 (GlcN)1 (GlcNAc)1 (S)3 <=> (GlcA)2 (GlcN)1 (GlcNAc)1 (S)2. G13036 + H2O <=> G13037 + Sulfate (R07814, EC 3.10.1.1). Catalysed by N-sulfoglucosamine sulfohydrolase: 129269349, 129270562, 129270565.
(5) (GlcA)2 (GlcN)1 (GlcNAc)1 (S)2 <=> (GlcA)2 (GlcNAc)2 (S)2. Acetyl-CoA + G13037 <=> CoA + G13038 (R07815, EC 2.3.1.78). Catalysed by heparan-alpha-glucosaminide N-acetyltransferase: 129276578, 129281973, 129282019.
(6) (GlcA)2 (GlcNAc)2 (S)2 <=> (GlcA)2 (GlcNAc)1 (S)2. G13038 + H2O <=> G13039 + N-Acetyl-D-glucosamine (R07816, EC 3.2.1.50). Catalysed by alpha-N-acetylglucosaminidase: 129255637, 129270755.
(7) (GlcA)2 (GlcNAc)1 (S)2 <=> (GlcA)2 (GlcNAc)1 (S)1. Reaction R07817. No gene is listed for this step.
(8) (GlcA)2 (GlcNAc)1 (S)1 <=> (GlcA)1 (GlcNAc)1 (S)1. G13040 + H2O <=> G09660 + D-Glucuronate (R07818, EC 3.2.1.31). Catalysed by beta-glucuronidase: 129257154.
(9) (GlcA)1 (GlcNAc)1 (S)1 <=> (GlcA)1 (GlcNAc)1. G09660 + H2O <=> G02632 + Sulfate (R07819, EC 3.1.6.14). Catalysed by N-acetylglucosamine-6-sulfatase: 129257527.

beta-Oxidation, peroxisome, VLCFA (module M00861, complete in this genome):
(1) (6Z,9Z,12Z,15Z,18Z,21Z)-Tetracosahexaenoyl-CoA => (2E,6Z,9Z,12Z,15Z,18Z,21Z)-Tetracosaheptaenoyl-CoA. (6Z,9Z,12Z,15Z,18Z,21Z)-Tetracosahexaenoyl-CoA + Oxygen <=> (2E,6Z,9Z,12Z,15Z,18Z,21Z)-Tetracosaheptaenoyl-CoA + Hydrogen peroxide (R07934, EC 1.3.3.6). Catalysed by acyl-CoA oxidase: 129253677, 129253998, 129255014, 129255402.
(2) (2E,6Z,9Z,12Z,15Z,18Z,21Z)-Tetracosaheptaenoyl-CoA => (3R,6Z,9Z,12Z,15Z,18Z,21Z)-3-Hydroxytetracosahexaenoyl-CoA. (3R,6Z,9Z,12Z,15Z,18Z,21Z)-3-Hydroxytetracosahexaenoyl-CoA <=> (2E,6Z,9Z,12Z,15Z,18Z,21Z)-Tetracosaheptaenoyl-CoA + H2O (R07935, EC 4.2.1.119). Catalysed by (3R)-3-hydroxyacyl-CoA dehydrogenase / 3a,7a,12a-trihydroxy-5b-cholest-24-enoyl-CoA hydratase / enoyl-CoA hydratase 2: 129262336.
(3) (3R,6Z,9Z,12Z,15Z,18Z,21Z)-3-Hydroxytetracosahexaenoyl-CoA => (6Z,9Z,12Z,15Z,18Z,21Z)-3-Oxotetracosahexaenoyl-CoA. (3R,6Z,9Z,12Z,15Z,18Z,21Z)-3-Hydroxytetracosahexaenoyl-CoA + NAD+ <=> (6Z,9Z,12Z,15Z,18Z,21Z)-3-Oxotetracosahexaenoyl-CoA + NADH + H+ (R07936, EC 1.1.1.-). Catalysed by (3R)-3-hydroxyacyl-CoA dehydrogenase / 3a,7a,12a-trihydroxy-5b-cholest-24-enoyl-CoA hydratase / enoyl-CoA hydratase 2: 129262336.
(4) (6Z,9Z,12Z,15Z,18Z,21Z)-3-Oxotetracosahexaenoyl-CoA => (4Z,7Z,10Z,13Z,16Z,19Z)-Docosahexaenoyl-CoA. (4Z,7Z,10Z,13Z,16Z,19Z)-Docosahexaenoyl-CoA + Acetyl-CoA <=> CoA + (6Z,9Z,12Z,15Z,18Z,21Z)-3-Oxotetracosahexaenoyl-CoA (R07937, EC 2.3.1.16, 2.3.1.176). Catalysed by acetyl-CoA acyltransferase 1: 129275195; sterol carrier protein 2: 129270999, 129271002.
(5) New starting compound: (6Z,9Z,12Z,15Z,18Z)-Tetracosapentaenoyl-CoA => (2E,6Z,9Z,12Z,15Z,18Z)-Tetracosahexaenoyl-CoA. (6Z,9Z,12Z,15Z,18Z)-Tetracosapentaenoyl-CoA + Oxygen <=> (2E,6Z,9Z,12Z,15Z,18Z)-Tetracosahexaenoyl-CoA + Hydrogen peroxide (R07950, EC 1.3.3.6). Catalysed by acyl-CoA oxidase: 129253677, 129253998, 129255014, 129255402.
(6) (2E,6Z,9Z,12Z,15Z,18Z)-Tetracosahexaenoyl-CoA => (3R,6Z,9Z,12Z,15Z,18Z)-3-Hydroxytetracosapentaenoyl-CoA. (3R,6Z,9Z,12Z,15Z,18Z)-3-Hydroxytetracosapentaenoyl-CoA <=> (2E,6Z,9Z,12Z,15Z,18Z)-Tetracosahexaenoyl-CoA + H2O (R07951, EC 4.2.1.119). Catalysed by (3R)-3-hydroxyacyl-CoA dehydrogenase / 3a,7a,12a-trihydroxy-5b-cholest-24-enoyl-CoA hydratase / enoyl-CoA hydratase 2: 129262336.
(7) (3R,6Z,9Z,12Z,15Z,18Z)-3-Hydroxytetracosapentaenoyl-CoA => (6Z,9Z,12Z,15Z,18Z)-3-Oxotetracosapentaenoyl-CoA. (3R,6Z,9Z,12Z,15Z,18Z)-3-Hydroxytetracosapentaenoyl-CoA + NAD+ <=> (6Z,9Z,12Z,15Z,18Z)-3-Oxotetracosapentaenoyl-CoA + NADH + H+ (R07952, EC 1.1.1.-). Catalysed by (3R)-3-hydroxyacyl-CoA dehydrogenase / 3a,7a,12a-trihydroxy-5b-cholest-24-enoyl-CoA hydratase / enoyl-CoA hydratase 2: 129262336.
(8) (6Z,9Z,12Z,15Z,18Z)-3-Oxotetracosapentaenoyl-CoA => (4Z,7Z,10Z,13Z,16Z)-Docosapentaenoyl-CoA. (4Z,7Z,10Z,13Z,16Z)-Docosapentaenoyl-CoA + Acetyl-CoA <=> CoA + (6Z,9Z,12Z,15Z,18Z)-3-Oxotetracosapentaenoyl-CoA (R07953, EC 2.3.1.16, 2.3.1.176). Catalysed by acetyl-CoA acyltransferase 1: 129275195; sterol carrier protein 2: 129270999, 129271002.

NAD biosynthesis, tryptophan => quinolinate => NAD (module M00912, complete in this genome):
(1) L-Tryptophan <=> L-Formylkynurenine. L-Tryptophan + Oxygen <=> L-Formylkynurenine (R00678, EC 1.13.11.11, 1.13.11.52). Catalysed by tryptophan 2,3-dioxygenase: 129261084, 129263136, 129263137; indoleamine 2,3-dioxygenase: 129263163, 129263694, 129269297, 129270335.
(2) L-Formylkynurenine <=> L-Kynurenine. L-Formylkynurenine + H2O <=> Formate + L-Kynurenine (R01959, EC 3.5.1.9). Catalysed by arylformamidase: 129278112.
(3) L-Kynurenine <=> 3-Hydroxy-L-kynurenine. L-Kynurenine + Oxygen + NADPH + H+ <=> 3-Hydroxy-L-kynurenine + NADP+ + H2O (R01960, EC 1.14.13.9). Catalysed by kynurenine 3-monooxygenase: 129269172, 129270240.
(4) 3-Hydroxy-L-kynurenine <=> 3-Hydroxyanthranilate. 3-Hydroxy-L-kynurenine + H2O <=> 3-Hydroxyanthranilate + L-Alanine (R02668, EC 3.7.1.3). Catalysed by kynureninase: 129256130.
(5) 3-Hydroxyanthranilate <=> 2-Amino-3-carboxymuconate semialdehyde. 3-Hydroxyanthranilate + Oxygen <=> 2-Amino-3-carboxymuconate semialdehyde (R02665, EC 1.13.11.6). Catalysed by 3-hydroxyanthranilate 3,4-dioxygenase: 129264963.
(6) 2-Amino-3-carboxymuconate semialdehyde <=> Quinolinate. Quinolinate + H2O <=> 2-Amino-3-carboxymuconate semialdehyde (R04293). Non-enzymatic.
(7) Quinolinate <=> Nicotinate D-ribonucleotide. Nicotinate D-ribonucleotide + Diphosphate + CO2 <=> Quinolinate + 5-Phospho-alpha-D-ribose 1-diphosphate (R03348, EC 2.4.2.19). Catalysed by nicotinate-nucleotide pyrophosphorylase (carboxylating): 129254700.
(8) Nicotinate D-ribonucleotide <=> Deamino-NAD+. ATP + Nicotinate D-ribonucleotide <=> Diphosphate + Deamino-NAD+ (R03005, EC 2.7.7.1, 2.7.7.18). Catalysed by nicotinamide mononucleotide adenylyltransferase: 129273394.
(9) Deamino-NAD+ <=> NAD+. ATP + Deamino-NAD+ + L-Glutamine + H2O <=> AMP + Diphosphate + NAD+ + L-Glutamate (R00257, EC 6.3.5.1). Catalysed by NAD+ synthase (glutamine-hydrolysing): 129282634.

Ubiquinone biosynthesis, eukaryotes, 4-hydroxybenzoate + polyprenyl-PP => ubiquinone (module M00128, complete in this genome):
(1) 4-Hydroxybenzoate + all-trans-Polyprenyl diphosphate <=> 4-Hydroxy-3-polyprenylbenzoate. all-trans-Polyprenyl diphosphate + 4-Hydroxybenzoate <=> 4-Hydroxy-3-polyprenylbenzoate + Diphosphate (R05000, EC 2.5.1.39). Catalysed by 4-hydroxybenzoate polyprenyltransferase: 129260226, 129262017.
(2) 4-Hydroxy-3-polyprenylbenzoate <=> 3,4-Dihydroxy-5-polyprenylbenzoate. 4-Hydroxy-3-polyprenylbenzoate + 2 Reduced [2Fe-2S] ferredoxin + Oxygen + 2 H+ <=> 3,4-Dihydroxy-5-polyprenylbenzoate + 2 Oxidized [2Fe-2S] ferredoxin + H2O (R08770, EC 1.14.15.45). Catalysed by 4-hydroxy-3-polyprenylbenzoate 5-hydroxylase / 2-methoxy-6-polyprenylphenol 4-hydroxylase: 129264410.
(3) 3,4-Dihydroxy-5-polyprenylbenzoate <=> 3-Methoxy-4-hydroxy-5-polyprenylbenzoate. 3,4-Dihydroxy-5-polyprenylbenzoate + S-Adenosyl-L-methionine <=> 3-Methoxy-4-hydroxy-5-polyprenylbenzoate + S-Adenosyl-L-homocysteine (R08771, EC 2.1.1.114). Catalysed by polyprenyldihydroxybenzoate methyltransferase / 3-demethylubiquinol 3-O-methyltransferase: 129259633.
(4) 3-Methoxy-4-hydroxy-5-polyprenylbenzoate <=> 2-Polyprenyl-6-methoxyphenol. 3-Methoxy-4-hydroxy-5-polyprenylbenzoate <=> 2-Polyprenyl-6-methoxyphenol + CO2 (R08772, EC 4.1.1.130). Catalysed by 4-hydroxy-3-methoxy-5-polyprenylbenzoate decarboxylase: 129278325.
(5) 2-Polyprenyl-6-methoxyphenol <=> 2-Methoxy-6-all-trans-polyprenyl-1,4-benzoquinol. 2-Polyprenyl-6-methoxyphenol + 2 Reduced [2Fe-2S] ferredoxin + Oxygen + 2 H+ <=> 2-Methoxy-6-all-trans-polyprenyl-1,4-benzoquinol + 2 Oxidized [2Fe-2S] ferredoxin + H2O (R13426, EC 1.14.15.46). Catalysed by 4-hydroxy-3-polyprenylbenzoate 5-hydroxylase / 2-methoxy-6-polyprenylphenol 4-hydroxylase: 129264410.
(6) 2-Methoxy-6-all-trans-polyprenyl-1,4-benzoquinol <=> 5-Methoxy-2-methyl-3-(all-trans-polyprenyl)benzene-1,4-diol. S-Adenosyl-L-methionine + 2-Methoxy-6-all-trans-polyprenyl-1,4-benzoquinol <=> S-Adenosyl-L-homocysteine + 5-Methoxy-2-methyl-3-(all-trans-polyprenyl)benzene-1,4-diol (R09737, EC 2.1.1.201). Catalysed by 2-methoxy-6-polyprenyl-1,4-benzoquinol methylase: 129254401, 129281396.
(7) 5-Methoxy-2-methyl-3-(all-trans-polyprenyl)benzene-1,4-diol => 2-Polyprenyl-3-methyl-6-methoxy-1,4-benzoquinone. Reaction R13456. No gene is listed for this step.
(8) 2-Polyprenyl-3-methyl-6-methoxy-1,4-benzoquinone <=> 2-Polyprenyl-3-methyl-5-hydroxy-6-methoxy-1,4-benzoquinone. 2-Polyprenyl-3-methyl-6-methoxy-1,4-benzoquinone + NADH + Oxygen <=> 2-Polyprenyl-3-methyl-5-hydroxy-6-methoxy-1,4-benzoquinone + NAD+ + H2O (R13408, EC 1.14.13.253). Catalysed by 3-demethoxyubiquinone 3-hydroxylase (NADH): 129269520.
(9) 2-Polyprenyl-3-methyl-5-hydroxy-6-methoxy-1,4-benzoquinone <=> Ubiquinone. 2-Polyprenyl-3-methyl-5-hydroxy-6-methoxy-1,4-benzoquinone + S-Adenosyl-L-methionine <=> Ubiquinone + S-Adenosyl-L-homocysteine (R08781, EC 2.1.1.64). Catalysed by polyprenyldihydroxybenzoate methyltransferase / 3-demethylubiquinol 3-O-methyltransferase: 129259633.

Ascorbate biosynthesis, animals, glucose-1P => ascorbate (module M00129, complete in this genome):
(1) D-Glucose 1-phosphate <=> UDP-glucose. UTP + D-Glucose 1-phosphate <=> Diphosphate + UDP-glucose (R00289, EC 2.7.7.9). Catalysed by UTP--glucose-1-phosphate uridylyltransferase: 129265054.
(2) UDP-glucose <=> UDP-glucuronate. Reaction R00286 (129262564), as in step 1 of module M00014.
(3) UDP-glucuronate <=> beta-D-Glucuronoside. Reaction R01383 (129253996, 129254307, 129254308, 129254309, 129254968, 129256125, 129256477, 129256649, 129257127, 129258812, 129259001, 129259004, 129259319, 129260551, 129260552, 129260609, 129260624, 129260864, 129260882, 129260954, 129262590, 129265013, 129265879, 129266163, 129266423, 129266446, 129266721, 129266726, 129267360, 129267754, 129268290, 129268792, 129268795, 129270754, 129270893, 129271239, 129271694, 129271696, 129271937, 129271940, 129272151, 129272161, 129272870, 129273308, 129274344, 129274575, 129274650, 129274753, 129274756, 129277213, 129277489, 129278303, 129278792, 129280367, 129282516, 129282550, 129282966, 129282969), as in step 2 of module M00014.
(4) beta-D-Glucuronoside <=> D-Glucuronate. Reaction R01478 (129257154), as in step 3 of module M00014.
(5) D-Glucuronate <=> L-Gulonate. Reaction R01481 (129256993, 129273382), as in step 4 of module M00014.
(6) L-Gulonate <=> L-Gulono-1,4-lactone. L-Gulono-1,4-lactone + H2O <=> L-Gulonate (R02933, EC 3.1.1.17). Catalysed by gluconolactonase: 129279894, 129279941, 129279958, 129279977, 129279979, 129280406, 129280582.
(7) L-Gulono-1,4-lactone => Ascorbate. L-Gulono-1,4-lactone + Oxygen <=> L-xylo-Hexulonolactone + Hydrogen peroxide (R03184, EC 1.1.3.8). Catalysed by L-gulonolactone oxidase: 129263690, 129263691, 129281596. Then: Ascorbate <=> L-xylo-Hexulonolactone (R00647). Non-enzymatic. Alternatively: L-Gulono-1,4-lactone + Oxygen <=> Ascorbate + Hydrogen peroxide (R10053, EC 1.1.3.8). Catalysed by L-gulonolactone oxidase: 129263690, 129263691, 129281596.

Tryptophan metabolism, tryptophan => kynurenine => 2-aminomuconate (module M00038, complete in this genome):
(1) L-Tryptophan <=> L-Formylkynurenine. Reaction R00678 (129261084, 129263136, 129263137, 129263163, 129263694, 129269297, 129270335), as in step 1 of module M00912.
(2) L-Formylkynurenine <=> L-Kynurenine. Reaction R01959 (129278112), as in step 2 of module M00912.
(3) L-Kynurenine <=> 3-Hydroxy-L-kynurenine. Reaction R01960 (129269172, 129270240), as in step 3 of module M00912.
(4) 3-Hydroxy-L-kynurenine <=> 3-Hydroxyanthranilate. Reaction R02668 (129256130), as in step 4 of module M00912.
(5) 3-Hydroxyanthranilate <=> 2-Amino-3-carboxymuconate semialdehyde. Reaction R02665 (129264963), as in step 5 of module M00912.
(6) 2-Amino-3-carboxymuconate semialdehyde <=> 2-Aminomuconate semialdehyde. 2-Amino-3-carboxymuconate semialdehyde <=> 2-Aminomuconate semialdehyde + CO2 (R04323, EC 4.1.1.45). Catalysed by aminocarboxymuconate-semialdehyde decarboxylase: 129274194, 129275140.
(7) 2-Aminomuconate semialdehyde <=> 2-Aminomuconate. 2-Aminomuconate semialdehyde + NAD+ + H2O <=> 2-Aminomuconate + H+ + NADH (R03889, EC 1.2.1.32). Catalysed by aminomuconate-semialdehyde dehydrogenase: 129256634.

Purine degradation, xanthine => urea (module M00546, complete in this genome):
(1) Xanthine <=> Urate. Reaction R02103 (129254440, 129254936, 129254937, 129264472, 129264825, 129281843), as in step 7 of module M00958. Alternatively: Reaction R02107 (129254440, 129254936, 129254937, 129264472, 129264825, 129281843), as in step 7 of module M00958.
(2) Urate <=> 5-Hydroxyisourate. Urate + Oxygen + H2O <=> 5-Hydroxyisourate + Hydrogen peroxide (R02106, EC 1.7.3.3). Catalysed by urate oxidase: 129277985.
(3) 5-Hydroxyisourate <=> 5-Hydroxy-2-oxo-4-ureido-2,5-dihydro-1H-imidazole-5-carboxylate. 5-Hydroxyisourate + H2O <=> 5-Hydroxy-2-oxo-4-ureido-2,5-dihydro-1H-imidazole-5-carboxylate (R06601, EC 3.5.2.17). Catalysed by 5-hydroxyisourate hydrolase: 129260116, 129260117.
(4) 5-Hydroxy-2-oxo-4-ureido-2,5-dihydro-1H-imidazole-5-carboxylate <=> (S)-Allantoin. 5-Hydroxy-2-oxo-4-ureido-2,5-dihydro-1H-imidazole-5-carboxylate <=> (S)-Allantoin + CO2 (R06604, EC 4.1.1.97). Catalysed by 2-oxo-4-hydroxy-4-carboxy-5-ureidoimidazoline decarboxylase: 129260786.
(5) (S)-Allantoin <=> Allantoate. (S)-Allantoin + H2O <=> Allantoate (R02425, EC 3.5.2.5). Catalysed by allantoinase: 129276429.
(6) Allantoate <=> Urea. Allantoate + H2O <=> (S)-Ureidoglycolate + Urea (R02422, EC 3.5.3.4). Catalysed by allantoicase: 129272739.

Pyrimidine degradation, uracil => beta-alanine, thymine => 3-aminoisobutanoate (module M00046, complete in this genome):
(1) Uracil <=> 5,6-Dihydrouracil. 5,6-Dihydrouracil + NADP+ <=> Uracil + NADPH + H+ (R00978, EC 1.3.1.2). Catalysed by dihydropyrimidine dehydrogenase (NADP+): 129270931.
(2) 5,6-Dihydrouracil <=> 3-Ureidopropionate. 5,6-Dihydrouracil + H2O <=> 3-Ureidopropionate (R02269, EC 3.5.2.2). Catalysed by dihydropyrimidinase: 129263304.
